De Novo Triacylglycerol Biosynthesis TG(14:0/20:2(11Z,14Z)/16:0) (SMP0032440, PW033339)

Organism: Homo sapiens
Category: Metabolic

Summary:
A triglyceride (TG, triacylglycerol, TAG, or triacylglyceride) is an ester derived from glycerol and three fatty acids. Triglycerides are the main constituents of body fat in humans and other animals, as well as vegetable fat. They are also present in the blood to enable the bidirectional transference of adipose fat and blood glucose from the liver, and are a major component of human skin oils. (Wikipedia) De novo biosynthesis of triglycerides is also known as the phosphatidic acid pathway, and it is mainly associated with the liver and adipose tissue. All membrane-localized enzymes are coloured dark green in the image. First, dihydroxyacetone phosphate (or glycerone phosphate) from glycolysis is used by the cytosolic enzyme glycerol-3-phosphate dehydrogenase [NAD(+)] to synthesize sn-glycerol 3-phosphate. Second, the mitochondrial outer membrane enzyme glycerol-3-phosphate acyltransferase esterifies an acyl-group to the sn-1 position of sn-glycerol 3-phosphate to form 1-acyl-sn-glycerol 3-phosphate (lysophosphatidic acid or LPA). The next three steps are localized to the endoplasmic reticulum membrane. The enzyme 1-acyl-sn-glycerol-3-phosphate acyltransferase converts LPA into phosphatidic acid (1,2-diacyl-sn-glycerol 3-phosphate) by esterifying an acyl-group to the sn-2 position of the glycerol backbone. Next, magnesium-dependent phosphatidate phosphatase catalyzes the conversion of phosphatidic acid into diacylglycerol. Last, the enzyme diacylglycerol O-acyltransferase synthesizes triacylglycerol from diacylglycerol and a fatty acyl-CoA.

Proteins:
Glycerol-3-phosphate acyltransferase 1, mitochondrial (GPAM, Q9HCL2); Glycerol-3-phosphate dehydrogenase [NAD(+)], cytoplasmic (GPD1, P21695); 1-acyl-sn-glycerol-3-phosphate acyltransferase alpha (AGPAT1, Q99943); Diacylglycerol O-acyltransferase 1 (DGAT1, O75907); Phosphatidate phosphatase LPIN1 (LPIN1, Q14693)

Metabolites:
Coenzyme A; DG(14:0/20:2(11Z,14Z)/0:0); Dihydroxyacetone phosphate; Eicosadienoyl-CoA; Glycerol 3-phosphate; Hydrogen Ion; LPA(14:0/0:0); NAD; NADH; PA(14:0/20:2(11Z,14Z)); Palmityl-CoA; Phosphate; TG(14:0/20:2(11Z,14Z)/16:0); Tetradecanoyl-CoA; Water

Reactions:
1. NADH + Dihydroxyacetone phosphate + Hydrogen Ion => NAD + Glycerol 3-phosphate; catalysed by Glycerol-3-phosphate dehydrogenase [NAD(+)], cytoplasmic (GPD1)
2. Tetradecanoyl-CoA + Glycerol 3-phosphate => Coenzyme A + LPA(14:0/0:0); catalysed by Glycerol-3-phosphate acyltransferase 1, mitochondrial (GPAM)
3. LPA(14:0/0:0) + Eicosadienoyl-CoA => Coenzyme A + PA(14:0/20:2(11Z,14Z)); catalysed by 1-acyl-sn-glycerol-3-phosphate acyltransferase alpha (AGPAT1)
4. Water + PA(14:0/20:2(11Z,14Z)) => DG(14:0/20:2(11Z,14Z)/0:0) + Phosphate; catalysed by Phosphatidate phosphatase LPIN1 (LPIN1)
5. Palmityl-CoA + DG(14:0/20:2(11Z,14Z)/0:0) => Coenzyme A + TG(14:0/20:2(11Z,14Z)/16:0); catalysed by Diacylglycerol O-acyltransferase 1 (DGAT1)

Linked pathways:
Glycolysis via Dihydroxyacetone phosphate

References:
PMID 18238778, PMID 21873652, PMID 16214399, PMID 8944226, PMID 24549054, PMID 7772607, PMID 14702039, PMID 17974005